SRR9221955.asm1 (Gibbons-Lab/2021_microbiome_course_data): Murein Biosynthesis
Organism: an organism or community that the file does not name
10 reactions and 8 genes.
The model file names no subsystems; reactions are grouped by the subsystem or pathway that their identifiers have in BiGG, VMH, KEGG or MetaCyc, so a group may be only a fragment of its pathway.

1. Murein D,D-carboxypeptidase (murein5p3p) (periplasm) (MDDCP5pp), EC 3.4.16.4
   H2O + Two linked disacharide pentapeptide and tripeptide murein units (uncrosslinked, middle of chain) -> D-Alanine + Two linked disacharide tetrapeptide and tripeptide murein units (uncrosslinked, middle of chain)  (periplasm)
   Genes: k79_119_100 or k79_133_12

2. Murein polymerizing transglycosylase (MPTG)
   2 Undecaprenyl-diphospho-N-acetylmuramoyl-(N-acetylglucosamine)-L-ala-D-glu-meso-2,6-diaminopimeloyl-D-ala-D-ala [cytosol] -> 2 H+ [cytosol] + Two linked disacharide pentapeptide murein units (uncrosslinked, middle of chain) [periplasm] + 2 Undecaprenyl diphosphate [cytosol]
   Genes: k79_159_30 or k79_56_10 or k79_56_6 or k79_80_27 or (k79_159_30 and k79_56_6) or (k79_56_6 and k79_80_27)

3. Murein crosslinking transpeptidase 1A:(A2pm->D-ala) (periplasm) (MCTP1App)
   Two linked disacharide pentapeptide murein units (uncrosslinked, middle of chain) -> D-Alanine + Two disacharide linked murein units, pentapeptide crosslinked tetrapeptide (A2pm->D-ala) (middle of chain)  (periplasm)
   Genes: k79_159_30 or k79_177_18 or k79_56_10 or k79_56_11 or k79_80_27

4. Murein D,D-carboxypeptidase (murein5px4p) (periplasm) (MDDCP1pp), EC 3.4.16.4
   H2O + Two disacharide linked murein units, pentapeptide crosslinked tetrapeptide (A2pm->D-ala) (middle of chain) -> D-Alanine + Two disacharide linked murein units, tetrapeptide corsslinked tetrapeptide (A2pm->D-ala) (middle of chain)  (periplasm)
   Genes: k79_119_100 or k79_133_12

5. Murein crosslinking transpeptidase 1B:(A2pm->A2pm) (periplasm) (MCTP1Bpp)
   Two linked disacharide pentapeptide murein units (uncrosslinked, middle of chain) -> D-Alanyl-D-alanine + Two disacharide linked murein units, pentapeptide corsslinked tripeptide (A2pm->A2pm) (middle of chain)  (periplasm)
   Genes: k79_159_30 or k79_177_18 or k79_56_10 or k79_80_27

6. Murein D,D-carboxypeptidase (murein5p5p) (periplasm) (MDDCP3pp), EC 3.4.16.4
   H2O + Two linked disacharide pentapeptide murein units (uncrosslinked, middle of chain) -> D-Alanine + Two linked disacharide pentapeptide and tetrapeptide murein units (uncrosslinked, middle of chain)  (periplasm)
   Genes: k79_119_100 or k79_133_12

7. Murein D,D-carboxypeptidase (murein5p4p) (periplasm) (MDDCP4pp), EC 3.4.16.4
   H2O + Two linked disacharide pentapeptide and tetrapeptide murein units (uncrosslinked, middle of chain) -> D-Alanine + Two linked disacharide tetrapeptide murein units (uncrosslinked, middle of chain)  (periplasm)
   Genes: k79_119_100 or k79_133_12

8. Murein polymerizing transglycosylase 2 (three linked units) (MPTG2)
   Two linked disacharide pentapeptide murein units (uncrosslinked, middle of chain) [periplasm] + Undecaprenyl-diphospho-N-acetylmuramoyl-(N-acetylglucosamine)-L-ala-D-glu-meso-2,6-diaminopimeloyl-D-ala-D-ala [cytosol] -> H+ [cytosol] + Three linked disacharide pentapeptide murein units (uncrosslinked, middle of chain) [periplasm] + Undecaprenyl diphosphate [cytosol]
   Genes: k79_159_30 or k79_56_6 or k79_80_27 or (k79_159_30 and k79_56_6) or (k79_56_6 and k79_80_27)

9. Murein crosslinking transpeptidase 1A:(A2pm->D-ala) (periplasm) (MCTP2App)
   Three linked disacharide pentapeptide murein units (uncrosslinked, middle of chain) -> 2 D-Alanine + Three disacharide linked murein units (pentapeptide crosslinked tetrapeptide (A2pm->D-ala) tetrapeptide corsslinked tetrapeptide (A2pm->D-ala)) (middle of chain)  (periplasm)
   Genes: k79_159_30 or k79_177_18 or k79_56_10 or k79_56_11 or k79_80_27

10. Murein D,D-carboxypeptidase (murein5px4px4p) (periplasm) (MDDCP2pp), EC 3.4.16.4
   H2O + Three disacharide linked murein units (pentapeptide crosslinked tetrapeptide (A2pm->D-ala) tetrapeptide corsslinked tetrapeptide (A2pm->D-ala)) (middle of chain) -> D-Alanine + Three disacharide linked murein units (tetrapeptide crosslinked tetrapeptide (A2pm->D-ala) & tetrapeptide corsslinked tetrapeptide (A2pm->D-ala)) (middle of chain)  (periplasm)
   Genes: k79_119_100 or k79_133_12

Genes: k79_159_30, k79_177_18, k79_56_10, k79_56_11, k79_80_27, k79_119_100, k79_133_12, k79_56_6